One subsystem of AGORA2 Corynebacterium accolens AH4003, a genome-scale metabolic model of Corynebacterium accolens AH4003, version 2.01: 9 reactions and 8 genes.

1. 4-amino-5-hydroxymethyl-2-methylpyrimidine synthetase
   5-amino-1-(5-phospho-D-ribosyl)imidazole + H2O → 4-Amino-5-hydroxymethyl-2-methylpyrimidine + glycolaldehyde + 0.5 O2 + phosphate  (cytosol)
   Genes: COM45_RS10260
   MetaNetX MNXR80464

2. hydroxymethylpyrimidine kinase (ATP), EC 2.7.1.49
   4-Amino-5-hydroxymethyl-2-methylpyrimidine + ATP → 4-Amino-2-methyl-5-phosphomethylpyrimidine + ADP + H+  (cytosol)
   Genes: COM45_RS01575
   MetaNetX MNXR2985

3. phosphomethylpyrimidine kinase, EC 2.7.4.7
   4-Amino-2-methyl-5-phosphomethylpyrimidine + ATP → 2-Methyl-4-amino-5-hydroxymethylpyrimidine diphosphate + ADP  (cytosol)
   Genes: COM45_RS01575
   MetaNetX MNXR69768

4. thiamine-phosphate diphosphorylase, EC 2.5.1.3
   2-Methyl-4-amino-5-hydroxymethylpyrimidine diphosphate + 4-Methyl-5-(2-phosphoethyl)-thiazole + H+ → Diphosphate + Thiamin monophosphate  (cytosol)
   Genes: COM45_RS10265
   MetaNetX MNXR55960

5. thiamine-phosphate kinase, EC 2.7.4.16
   ATP + Thiamin monophosphate → ADP + Thiamine diphosphate  (cytosol)
   Genes: COM45_RS11675

6. 4-amino-2-methyl-5-phosphomethylpyrimidine synthetase
   5-amino-1-(5-phospho-D-ribosyl)imidazole + H2O + NAD+ → 4-Amino-2-methyl-5-phosphomethylpyrimidine + 2 Formate + 3 H+ + NADH  (cytosol)
   MetaNetX MNXR68362

7. Glycine oxidase, EC 1.4.3.19
   Glycine + O2 → Hydrogen peroxide + Iminoglycine  (cytosol)
   Genes: COM45_RS10270
   MetaNetX MNXR94114

8. Glycine oxidase, EC 1.4.3.19, 1.4.3.3
   Glycine + H2O + O2 → glyoxylate + Hydrogen peroxide + Ammonium  (cytosol)
   Genes: COM45_RS10270

9. thiazole phosphate synthesis
   ATP + L-cysteine + 1-deoxy-D-xylulose 5-phosphate + L-tyrosine → 4-Hydroxy-benzyl alcohol + 4-Methyl-5-(2-phosphoethyl)-thiazole + L-alanine + AMP + CO2 + H2O + H+ + Diphosphate  (cytosol)
   Genes: unknown gene and COM45_RS11995 and unknown genes and COM45_RS10280 and COM45_RS10285
   MetaNetX MNXR69971

Subsystem: Thiamine metabolism